Histidine Biosynthesis in Staphylococcus aureus subsp. aureus Mu50
Subsystem of Staphylococcus aureus subsp. aureus Mu50 SEED model (ModelSEED/ProjectNotebooks), a genome-scale metabolic model of Staphylococcus aureus subsp. aureus Mu50. It holds 8 reactions and 9 genes.

1. L-Histidinol:NAD+ oxidoreductase (rxn02159), EC 1.1.1.23
   NAD + L-Histidinol ⇌ NADH + H+ + L-Histidinal  (cytosol)
   Genes: peg.2678

2. L-Histidinal:NAD+ oxidoreductase (rxn00863), EC 1.1.1.23
   H2O + NAD + L-Histidinal ⇌ NADH + 2 H+ + L-Histidine  (cytosol)
   Genes: peg.2678

3. 5-Amino-2-oxopentanoate:2-oxoglutarate aminotransferase (rxn02320), EC 2.6.1.9
   2-Oxoglutarate + L-histidinol-phosphate ⇌ L-Glutamate + imidazole acetol-phosphate  (cytosol)
   Genes: peg.2677 and peg.724

4. 1-(5-Phospho-D-ribosyl)-ATP:pyrophosphate phosphoribosyl-transferase (rxn00789), EC 2.4.2.17
   ATP + PRPP → PPi + Phosphoribosyl-ATP  (cytosol)
   Genes: peg.2679 and peg.2680

5. Phosphoribosyl-ATP pyrophosphohydrolase (rxn02834), EC 3.6.1.31
   H2O + Phosphoribosyl-ATP → PPi + Phosphoribosyl-AMP  (cytosol)
   Genes: peg.2672

6. 1-(5-phospho-D-ribosyl)-AMP 1,6-hydrolase (rxn02835), EC 3.5.4.19
   H2O + Phosphoribosyl-AMP ⇌ phosphoribosylformiminoaicar-phosphate  (cytosol)
   Genes: peg.2672

7. Imidazole-glycerol-3-phosphate synthase (rxn03135), EC 2.4.2.-
   L-Glutamine + phosphoribulosylformimino-AICAR-phosphate → L-Glutamate + H+ + D-erythro-imidazol-glycerol-phosphate + AICAR  (cytosol)
   Genes: peg.2673 and peg.2675

8. D-erythro-1-(Imidazol-4-yl)glycerol 3-phosphate hydro-lyase (rxn02473), EC 4.2.1.19
   D-erythro-imidazol-glycerol-phosphate → H2O + imidazole acetol-phosphate  (cytosol)
   Genes: peg.2676

Genes: peg.2678, peg.2672, peg.2676, peg.2677, peg.724, peg.2679, peg.2680, peg.2673, peg.2675